GCF_022693435.1 (pascalaldo/bigg_models_data): Valine, leucine, and isoleucine metabolism
Organism: an organism or community that the file does not name
17 reactions and 15 genes.
The model file names no subsystems; reactions are grouped by the subsystem or pathway that their identifiers have in BiGG, VMH, KEGG or MetaCyc, so a group may be only a fragment of its pathway.

- (R)-2,3-Dihydroxy-3-methylbutanoate => 3-Methyl-2-oxobutanoate + H2O in the cytosol. Dihydroxy-acid dehydratase (2,3-dihydroxy-3-methylbutanoate) (EC 4.2.1.9), encoded by CLOINNGCF_022693435_03480. Rhea 24809, 24810; KEGG R04441; MetaNetX MNXR97358.
- 3-Methyl-2-oxobutanoate + Acetyl-CoA + H2O => 3-Carboxy-3-hydroxy-4-methylpentanoate + CoA + H+ in the cytosol. 2-isopropylmalate synthase (EC 2.3.3.13), encoded by CLOINNGCF_022693435_20705. Rhea 21524, 21525; KEGG R01213; MetaNetX MNXR100879.
- 2-Isopropylmaleate + H2O <=> 3-Carboxy-3-hydroxy-4-methylpentanoate in the cytosol. 2-isopropylmalate hydratase (EC 4.2.1.33), encoded by CLOINNGCF_022693435_20695 and CLOINNGCF_022693435_20700. Rhea 16293, 16294; KEGG R03968; MetaNetX MNXR100826.
- 2-Oxoglutarate + L-Valine <=> 3-Methyl-2-oxobutanoate + L-Glutamate in the cytosol. Valine transaminase (EC 2.6.1.42, 2.6.1.6), encoded by CLOINNGCF_022693435_04155. Rhea 24813, 24814; KEGG R01214; MetaNetX MNXR96230.
- 3-Methyl-2-oxobutanoate + L-Alanine <=> Pyruvate + L-Valine in the cytosol. Valine-pyruvate aminotransferase (EC 2.6.1.66), encoded by CLOINNGCF_022693435_04990. Rhea 22912, 22913; KEGG R01215; MetaNetX MNXR105217.
- 2-Oxobutanoate + H+ + Pyruvate => (S)-2-Aceto-2-hydroxybutanoate + CO2 in the cytosol. 2-aceto-2-hydroxybutanoate synthase (EC 2.2.1.6), encoded by CLOINNGCF_022693435_03495 or CLOINNGCF_022693435_17870 or CLOINNGCF_022693435_17875 or (CLOINNGCF_022693435_03495 and CLOINNGCF_022693435_17875) or (CLOINNGCF_022693435_17870 and CLOINNGCF_022693435_17875). Rhea 27654, 27655; KEGG R08648; MetaNetX MNXR95260.
- (S)-2-Aceto-2-hydroxybutanoate + H+ + NADPH <=> (R)-2,3-Dihydroxy-3-methylpentanoate + NADP+ in the cytosol. Ketol-acid reductoisomerase (2-Acetolactate) (EC 1.1.1.86), encoded by CLOINNGCF_022693435_03485. Rhea 13493, 13494; MetaNetX MNXR100902.
- (R)-2,3-Dihydroxy-3-methylpentanoate => (S)-3-Methyl-2-oxopentanoate + H2O in the cytosol. Dihydroxy-acid dehydratase (2,3-dihydroxy-3-methylpentanoate) (EC 4.2.1.9), encoded by CLOINNGCF_022693435_03480. Rhea 27694, 27695; KEGG R05070; MetaNetX MNXR97359.
- 2-Oxoglutarate + L-Isoleucine <=> (S)-3-Methyl-2-oxopentanoate + L-Glutamate in the cytosol. Isoleucine transaminase (EC 2.6.1.42), encoded by CLOINNGCF_022693435_04155. Rhea 24801, 24802; KEGG R02199; MetaNetX MNXR96228.
- 2-Oxoglutarate + L-Leucine <=> 4-Methyl-2-oxopentanoate + L-Glutamate in the cytosol. Leucine transaminase (EC 2.6.1.42, 2.6.1.6, 2.6.1.67), encoded by CLOINNGCF_022693435_04155. Rhea 18321, 18322; KEGG R01090; MetaNetX MNXR96229.
- H+ + 2 Pyruvate => (S)-2-Acetolactate + CO2 in the cytosol. Acetolactate synthase (EC 2.2.1.6), encoded by CLOINNGCF_022693435_03495 or CLOINNGCF_022693435_17870 or CLOINNGCF_022693435_17875 or (CLOINNGCF_022693435_17870 and CLOINNGCF_022693435_17875). Rhea 25249, 25250; KEGG R00226; MetaNetX MNXR95271.
- (R)-2,3-Dihydroxy-3-methylbutanoate + NADP+ <=> (S)-2-Acetolactate + H+ + NADPH in the cytosol. Ketol-acid reductoisomerase (2,3-dihydroxy-3-methylbutanoate) (EC 1.1.1.383, 1.1.1.86), encoded by CLOINNGCF_022693435_03485. Rhea 22068, 22069; KEGG R04439; MetaNetX MNXR97523.
- 3-Carboxy-2-hydroxy-4-methylpentanoate + NAD+ => 3-Carboxy-4-methyl-2-oxopentanoate + H+ + NADH in the cytosol. 3-isopropylmalate dehydrogenase (EC 1.1.1.85), encoded by CLOINNGCF_022693435_08975 or CLOINNGCF_022693435_20690. Rhea 10892, 10893; KEGG R04426; MetaNetX MNXR100878.
- 3-Carboxy-4-methyl-2-oxopentanoate + H+ => 4-Methyl-2-oxopentanoate + CO2 in the cytosol. 2-Oxo-4-methyl-3-carboxypentanoate decarboxylation (EC 1.1.1.85), encoded by CLOINNGCF_022693435_08975 or CLOINNGCF_022693435_20690 (can also be spontaneous). Rhea 25078, 25079; KEGG R01652; MetaNetX MNXR102180.
- 3-Carboxy-2-hydroxy-4-methylpentanoate <=> 2-Isopropylmaleate + H2O in the cytosol. 3-isopropylmalate dehydratase (EC 4.2.1.33), encoded by CLOINNGCF_022693435_20695 and CLOINNGCF_022693435_20700. Rhea 10676, 10677; KEGG R04001; MetaNetX MNXR100827.
- FAD + 2-methylbutanoyl-CoA => Trans-2-Methylbut-2-enoyl-CoA + FADH2 + 4 H+ in the cytosol. MB2CFO, encoded by CLOINNGCF_022693435_10430.
- L-Threonine => 2-Oxobutanoate + Ammonium in the cytosol. L-threonine deaminase (EC 4.3.1.19), encoded by CLOINNGCF_022693435_03500 or CLOINNGCF_022693435_15245. Rhea 22108, 22109; KEGG R00996; MetaNetX MNXR104714.

Genes: CLOINNGCF_022693435_03495, CLOINNGCF_022693435_17870, CLOINNGCF_022693435_17875, CLOINNGCF_022693435_03480, CLOINNGCF_022693435_04155, CLOINNGCF_022693435_08975, CLOINNGCF_022693435_20690, CLOINNGCF_022693435_20695, CLOINNGCF_022693435_20700, CLOINNGCF_022693435_20705, CLOINNGCF_022693435_03485, CLOINNGCF_022693435_10430, CLOINNGCF_022693435_03500, CLOINNGCF_022693435_15245, CLOINNGCF_022693435_04990